One subsystem of Bacillota_E_sp_3 (MetabioinfomicsLab/Sanguineti_2025_code), a genome-scale metabolic model of an organism or community that the file does not name: 7 reactions and 3 genes.

1. Cytosine aminohydrolase, EC 3.5.4.1
   H2O + H+ + Cytosine -> NH3 + Uracil  (cytosol)
   Genes: mca_mca_bin_173119_contig_155851_9_1271

2. 5-Methylcytosine aminohydrolase, EC 3.5.4.1
   H2O + H+ + 5-Methylcytosine -> NH3 + Thymine  (cytosol)
   Genes: mca_mca_bin_173119_contig_155851_9_1271

3. Creatinine iminohydrolase, EC 3.5.4.1
   H2O + H+ + Creatinine -> NH3 + N-Methylhydantoin  (cytosol)
   Genes: mca_mca_bin_173119_contig_155851_9_1271

4. 5,10-methylenetetrahydrofolate,NADPH:dUMP C-methyltransferase, EC 2.1.1.148
   5-10-Methylenetetrahydrofolate + dUMP + FADH2 -> H+ + Tetrahydrofolate + FAD + dTMP  (cytosol)
   Genes: mca_mca_bin_173119_contig_51403_105_920

5. NADPH:oxidized-thioredoxin oxidoreductase, EC 1.8.1.9, 1.6.4.5
   H+ + NADPH + trdox -> NADP + trdrd  (cytosol)
   Genes: mca_mca_bin_173119_contig_58544_3685_2789

6. L-cysteine,glutathione:NADP+ oxidoreductase (disulfide-forming), EC 1.8.1.9, 1.6.4.5
   NADPH + S-Glutathionyl-L-cysteine -> NADP + L-Cysteine + GSH  (cytosol)
   Genes: mca_mca_bin_173119_contig_58544_3685_2789

7. methaneselenol:NADP+ oxidoreductase, EC 1.8.1.9, 1.6.4.5
   2 H+ + 2 NADPH + Methylselenic acid -> 2 H2O + 2 NADP + Methaneselenol  (cytosol)
   Genes: mca_mca_bin_173119_contig_58544_3685_2789

Subsystem: seed.pwy532